Nucleotide salvage pathway in Bacillus subtilis str 168
Subsystem of AGORA2 Bacillus subtilis str 168, a genome-scale metabolic model of Bacillus subtilis str 168, version 2.01. It holds 4 reactions and 4 genes.

1. Adenine Phosphoribosyltransferase, EC 2.4.2.7, 2.4.2.8
   Adenine + 5-Phospho-alpha-D-ribose 1-diphosphate -> AMP + Diphosphate  (cytosol)
   Genes: g.423.peg.2394

2. Guanine Phosphoribosyltransferase, EC 2.4.2.22, 2.4.2.7, 2.4.2.8
   Guanine + 5-Phospho-alpha-D-ribose 1-diphosphate -> GMP + Diphosphate  (cytosol)
   Genes: g.423.peg.3522

3. Hypoxanthine Phosphoribosyltransferase (Hypoxanthine), EC 2.4.2.8
   Hypoxanthine + 5-Phospho-alpha-D-ribose 1-diphosphate -> IMP + Diphosphate  (cytosol)
   Genes: g.423.peg.3522

4. uracil phosphoribosyltransferase, EC 2.4.2.9
   5-Phospho-alpha-D-ribose 1-diphosphate + uracil -> Diphosphate + UMP  (cytosol)
   Genes: g.423.peg.998 and (g.423.peg.3206 or g.423.peg.998)